A KEGG organism pathway
Organism: Calothrix sp. NIES-3974 (Prokaryotes > Bacteria > Cyanobacteriota > Calothrix)
Projected from a reference pathway through KEGG orthologs, so not all of it need apply to this organism.

Genes:
NIES3974_34500: putative CheW protein [K03408]
NIES3974_10740: two-component sensor histidine kinase [K13924; EC 2.1.1.80, 3.1.1.61]

The pathway described above: Bacterial chemotaxis - Calothrix sp. NIES-3974
KEGG pathway cals02030
Class: Cellular Processes > Cell motility
